AGORA 1.03 Enterobacter hormaechei YT2: Glycerophospholipid metabolism (part 2 of 2)
Organism: Enterobacter hormaechei YT2
190 reactions and 26 genes.

- 1-anteisoheptadecanoyl-sn-glycerol 3-phosphate (14-methyl-hexadecanoyl, anteiso-C17) + fa12coa,Anteiso-C17:0 CoA Anteisoheptadecanoyl-CoA -> CoA + 1,2-dianteisoheptadecanoyl-sn-glycerol 3-phosphate (14-methyl-hexadecanoyl, anteiso-C17) in the cytosol. anteisoheptadecanoyl-1-acylglycerol-3-phosphate O-acyltransferase, encoded by g.25881.CDS.3933 or g.25881.CDS.38.
- CTP + H+ + 1,2-dianteisoheptadecanoyl-sn-glycerol 3-phosphate (14-methyl-hexadecanoyl, anteiso-C17) -> CDP-1,2-dianteisoheptadecanoylglycerol (14-methyl-hexadecanoyl, anteiso-C17) + Diphosphate in the cytosol. anteisoheptadecanoyl-phosphatidate cytidylyltransferase, encoded by g.25881.CDS.2821.
- CDP-1,2-dianteisoheptadecanoylglycerol (14-methyl-hexadecanoyl, anteiso-C17) + Glycerol 3-phosphate -> CMP + H+ + Phosphatidylglycerophosphate (14-methyl-hexadecanoyl, anteiso-C17) in the cytosol. anteisoheptadecanoyl-CDPdiacylglycerolsn-glycerol-3-phosphate 3-phosphatidyltransferase, encoded by g.25881.CDS.1227.
- H2O + Phosphatidylglycerophosphate (14-methyl-hexadecanoyl, anteiso-C17) -> Phosphatidylglycerol (14-methyl-hexadecanoyl, anteiso-C17) + phosphate in the cytosol. anteisoheptadecanoyl-Phosphatidylglycerophosphate phosphohydrolase, encoded by g.25881.CDS.1864.
- CDP-1,2-dianteisoheptadecanoylglycerol (14-methyl-hexadecanoyl, anteiso-C17) + L-serine -> CMP + H+ + Phosphatidylserine (14-methyl-hexadecanoyl, anteiso-C17) in the cytosol. anteisoheptadecanoyl-CDPdiacylglycerol-serine O-phosphatidyltransferase, encoded by g.25881.CDS.471.
- H+ + Phosphatidylserine (14-methyl-hexadecanoyl, anteiso-C17) -> CO2 + Phosphatidylethanolamine (14-methyl-hexadecanoyl, anteiso-C17) in the cytosol. anteisoheptadecanoyl-phosphatidylserine decarboxylase, encoded by g.25881.CDS.2875.
- Glycerol 3-phosphate + H+ + fa1coa,Iso-C14:0 CoA Isotetradecanoyl-CoA -> 1-isotetradecanoyl-sn-glycerol 3-phosphate (12-methyl-tridecanoyl, iso-C14) + CoA in the cytosol. isotetradecanoyl-glycerol-3-phosphate O-acyltransferase, encoded by ((g.25881.CDS.2219)) or ((g.25881.CDS.3760) and (g.25881.CDS.555)).
- 1-isotetradecanoyl-sn-glycerol 3-phosphate (12-methyl-tridecanoyl, iso-C14) + fa1coa,Iso-C14:0 CoA Isotetradecanoyl-CoA -> CoA + H+ + 1,2-diisotetradecanoyl-sn-glycerol 3-phosphate (12-methyl-tridecanoyl, iso-C14) in the cytosol. isotetradecanoyl-1-acylglycerol-3-phosphate O-acyltransferase, encoded by g.25881.CDS.38 or g.25881.CDS.3933.
- CTP + H+ + 1,2-diisotetradecanoyl-sn-glycerol 3-phosphate (12-methyl-tridecanoyl, iso-C14) -> CDP-1,2-diisotetradecanoylglycerol (12-methyl-tridecanoyl, iso-C14) + Diphosphate in the cytosol. isotetradecanoyl-phosphatidate cytidylyltransferase, encoded by g.25881.CDS.2821.
- CDP-1,2-diisotetradecanoylglycerol (12-methyl-tridecanoyl, iso-C14) + Glycerol 3-phosphate -> CMP + H+ + Phosphatidylglycerophosphate (12-methyltridecanoyl, iso-C14) in the cytosol. isotetradecanoyl-CDPdiacylglycerolsn-glycerol-3-phosphate 3-phosphatidyltransferase, encoded by g.25881.CDS.1227.
- H2O + Phosphatidylglycerophosphate (12-methyltridecanoyl, iso-C14) -> Phosphatidylglycerol (12-methyltridecanoyl, iso-C14) + phosphate in the cytosol. isotetradecanoyl-Phosphatidylglycerophosphate phosphohydrolase, encoded by g.25881.CDS.1864.
- CDP-1,2-diisotetradecanoylglycerol (12-methyl-tridecanoyl, iso-C14) + L-serine -> CMP + H+ + Phosphatidylserine (12-methyl-tridecanoyl, iso-C14) in the cytosol. isotetradecanoyl-CDPdiacylglycerol-serine O-phosphatidyltransferase, encoded by g.25881.CDS.471.
- H+ + Phosphatidylserine (12-methyl-tridecanoyl, iso-C14) -> CO2 + Phosphatidylethanolamine (12-methyl-tridecanoyl, iso-C14) in the cytosol. isotetradecanoyl-phosphatidylserine decarboxylase, encoded by g.25881.CDS.2875.
- Glycerol 3-phosphate + H+ + fa3coa,Iso-C15:0 CoA Isopentadecanoyl-CoA -> 1-isopentadecanoyl-sn-glycerol 3-phosphate (13-methyl-tetradecanoyl, iso-C15) + CoA in the cytosol. isopentadecanoyl-glycerol-3-phosphate O-acyltransferase, encoded by ((g.25881.CDS.2219)) or ((g.25881.CDS.3760) and (g.25881.CDS.555)).
- 1-isopentadecanoyl-sn-glycerol 3-phosphate (13-methyl-tetradecanoyl, iso-C15) + fa3coa,Iso-C15:0 CoA Isopentadecanoyl-CoA -> CoA + H+ + 1,2-diisopentadecanoyl-sn-glycerol 3-phosphate (13-methyl-tetradecanoyl, iso-C15) in the cytosol. isopentadecanoyl-1-acylglycerol-3-phosphate O-acyltransferase, encoded by g.25881.CDS.3933 or g.25881.CDS.38.
- CTP + H+ + 1,2-diisopentadecanoyl-sn-glycerol 3-phosphate (13-methyl-tetradecanoyl, iso-C15) -> CDP-1,2-diisopentadecanoylglycerol (13-methyl-tetradecanoyl, iso-C15) + Diphosphate in the cytosol. isopentadecanoyl-phosphatidate cytidylyltransferase, encoded by g.25881.CDS.2821.
- CDP-1,2-diisopentadecanoylglycerol (13-methyl-tetradecanoyl, iso-C15) + Glycerol 3-phosphate -> CMP + H+ + Phosphatidylglycerophosphate (13-methyltetradecanoyl, iso-C15) in the cytosol. isopentadecanoyl-CDPdiacylglycerolsn-glycerol-3-phosphate 3-phosphatidyltransferase, encoded by g.25881.CDS.1227.
- H2O + Phosphatidylglycerophosphate (13-methyltetradecanoyl, iso-C15) -> Phosphatidylglycerol (13-methyltetradecanoyl, iso-C15) + phosphate in the cytosol. isopentadecanoyl-Phosphatidylglycerophosphate phosphohydrolase, encoded by g.25881.CDS.1864.
- CDP-1,2-diisopentadecanoylglycerol (13-methyl-tetradecanoyl, iso-C15) + L-serine -> CMP + H+ + Phosphatidylserine (13-methyl-tetradecanoyl, iso-C15) in the cytosol. isopentadecanoyl-CDPdiacylglycerol-serine O-phosphatidyltransferase, encoded by g.25881.CDS.471.
- H+ + Phosphatidylserine (13-methyl-tetradecanoyl, iso-C15) -> CO2 + Phosphatidylethanolamine (13-methyl-tetradecanoyl, iso-C15) in the cytosol. isopentadecanoyl-phosphatidylserine decarboxylase, encoded by g.25881.CDS.2875.
- Glycerol 3-phosphate + H+ + fa6coa,Iso-C16:0 CoA Isohexadecanoyl-CoA -> 1-isohexadecanoyl-sn-glycerol 3-phosphate (14-methyl-pentadecanoyl, iso-C16) + CoA in the cytosol. isohexadecanoyl-glycerol-3-phosphate O-acyltransferase, encoded by ((g.25881.CDS.2219)) or ((g.25881.CDS.555) and (g.25881.CDS.3760)).
- 1-isohexadecanoyl-sn-glycerol 3-phosphate (14-methyl-pentadecanoyl, iso-C16) + fa6coa,Iso-C16:0 CoA Isohexadecanoyl-CoA -> CoA + H+ + 1,2-diisohexadecanoyl-sn-glycerol 3-phosphate (14-methyl-pentadecanoyl, iso-C16) in the cytosol. isohexadecanoyl-1-acylglycerol-3-phosphate O-acyltransferase, encoded by g.25881.CDS.3933 or g.25881.CDS.38.
- CTP + H+ + 1,2-diisohexadecanoyl-sn-glycerol 3-phosphate (14-methyl-pentadecanoyl, iso-C16) -> CDP-1,2-diisohexadecanoylglycerol (14-methyl-pentadecanoyl, iso-C16) + Diphosphate in the cytosol. isohexadecanoyl-phosphatidate cytidylyltransferase, encoded by g.25881.CDS.2821.
- CDP-1,2-diisohexadecanoylglycerol (14-methyl-pentadecanoyl, iso-C16) + Glycerol 3-phosphate -> CMP + H+ + Phosphatidylglycerophosphate (14-methylpentadecanoyl, iso-C16) in the cytosol. isohexadecanoyl-CDPdiacylglycerolsn-glycerol-3-phosphate 3-phosphatidyltransferase, encoded by g.25881.CDS.1227.
- H2O + Phosphatidylglycerophosphate (14-methylpentadecanoyl, iso-C16) -> Phosphatidylglycerol (14-methylpentadecanoyl, iso-C16) + phosphate in the cytosol. isohexadecanoyl-Phosphatidylglycerophosphate phosphohydrolase, encoded by g.25881.CDS.1864.
- CDP-1,2-diisohexadecanoylglycerol (14-methyl-pentadecanoyl, iso-C16) + L-serine -> CMP + H+ + Phosphatidylserine (14-methyl-pentadecanoyl, iso-C16) in the cytosol. isohexadecanoyl-CDPdiacylglycerol-serine O-phosphatidyltransferase, encoded by g.25881.CDS.471.
- H+ + Phosphatidylserine (14-methyl-pentadecanoyl, iso-C16) -> CO2 + Phosphatidylethanolamine (14-methyl-pentadecanoyl, iso-C16) in the cytosol. isohexadecanoyl-phosphatidylserine decarboxylase, encoded by g.25881.CDS.2875.
- Glycerol 3-phosphate + fa11coa, Iso-C17:0 CoA Isoheptadecanoyl-CoA -> 1-isoheptadecanoyl-sn-glycerol 3-phosphate (15-methyl-hexadecanoyl, iso-C17) + CoA in the cytosol. isoheptadecanoyl-glycerol-3-phosphate O-acyltransferase, encoded by ((g.25881.CDS.2219)) or ((g.25881.CDS.555) and (g.25881.CDS.3760)).
- 1-isoheptadecanoyl-sn-glycerol 3-phosphate (15-methyl-hexadecanoyl, iso-C17) + fa11coa, Iso-C17:0 CoA Isoheptadecanoyl-CoA -> CoA + 1,2-diisoheptadecanoyl-sn-glycerol 3-phosphate (15-methyl-hexadecanoyl, iso-C17) in the cytosol. isoheptadecanoyl-1-acylglycerol-3-phosphate O-acyltransferase, encoded by g.25881.CDS.38 or g.25881.CDS.3933.
- CTP + H+ + 1,2-diisoheptadecanoyl-sn-glycerol 3-phosphate (15-methyl-hexadecanoyl, iso-C17) -> CDP-1,2-diisoheptadecanoylglycerol (15-methyl-hexadecanoyl, iso-C17) + Diphosphate in the cytosol. isoheptadecanoyl-phosphatidate cytidylyltransferase, encoded by g.25881.CDS.2821.
- CDP-1,2-diisoheptadecanoylglycerol (15-methyl-hexadecanoyl, iso-C17) + Glycerol 3-phosphate -> CMP + H+ + Phosphatidylglycerophosphate (15-methyl-hexadecanoyl, iso-C17) in the cytosol. isoheptadecanoyl-CDPdiacylglycerolsn-glycerol-3-phosphate 3-phosphatidyltransferase, encoded by g.25881.CDS.1227.
- H2O + Phosphatidylglycerophosphate (15-methyl-hexadecanoyl, iso-C17) -> Phosphatidylglycerol (15-methyl-hexadecanoyl, iso-C17) + phosphate in the cytosol. isoheptadecanoyl-Phosphatidylglycerophosphate phosphohydrolase, encoded by g.25881.CDS.1864.
- CDP-1,2-diisoheptadecanoylglycerol (15-methyl-hexadecanoyl, iso-C17) + L-serine -> CMP + H+ + Phosphatidylserine (15-methyl-hexadecanoyl, iso-C17) in the cytosol. isoheptadecanoyl-CDPdiacylglycerol-serine O-phosphatidyltransferase, encoded by g.25881.CDS.471.
- H+ + Phosphatidylserine (15-methyl-hexadecanoyl, iso-C17) -> CO2 + Phosphatidylethanolamine (15-methyl-hexadecanoyl, iso-C17) in the cytosol. isoheptadecanoyl-phosphatidylserine decarboxylase, encoded by g.25881.CDS.2875.
- Glycerol 3-phosphate + Ubiquinone-8 -> Dihydroxyacetone phosphate + Ubiquinol-8 in the cytosol. glycerol-3-phosphate dehydrogenase (ubiquinone-8), encoded by ((g.25881.CDS.3660)) or ((g.25881.CDS.497)).
- Glycerol 3-phosphate + Menaquinone 8 -> Dihydroxyacetone phosphate + Menaquinol 8 in the cytosol. glycerol-3-phosphate dehydrogenase (menaquinone-8), encoded by ((g.25881.CDS.3660)) or ((g.25881.CDS.497)).
- 2-Demethylmenaquinone 8 + Glycerol 3-phosphate -> 2-Demethylmenaquinol 8 + Dihydroxyacetone phosphate in the cytosol. glycerol-3-phosphate dehydrogenase (demethylmenaquinone-8) (EC 1.1.99.5), encoded by ((g.25881.CDS.3660)) or ((g.25881.CDS.497)).
- FAD + Glycerol 3-phosphate -> Dihydroxyacetone phosphate + FADH2 in the cytosol. glycerol 3 phosphate dehydrogenase FAD irreversible, encoded by ((g.25881.CDS.497)) or ((g.25881.CDS.3660)).
- CDP-1,2-ditetradecanoylglycerol + L-serine -> CMP + H+ + phosphatidylserine (ditetradecanoyl, n-C14:0) in the cytosol. Phosphatidylserine syntase (n-C14:0), encoded by g.25881.CDS.471.
- H+ + phosphatidylserine (ditetradecanoyl, n-C14:0) -> CO2 + phosphatidylethanolamine (ditetradecanoyl, n-C14:0) in the cytosol. Phosphatidylserine decarboxylase (n-C14:0), encoded by g.25881.CDS.2875.
- 1,2-Diacyl-sn-glycerol (didodecanoyl, n-C12:0) + ATP -> ADP + H+ + 1,2-didodecanoyl-sn-glycerol 3-phosphate in the cytosol. diacylglycerol kinase (n-C12:0), encoded by g.25881.CDS.2856.
- 1,2-Diacyl-sn-glycerol (ditetradecanoyl, n-C14:0) + ATP -> ADP + H+ + 1,2-ditetradecanoyl-sn-glycerol 3-phosphate in the cytosol. diacylglycerol kinase (n-C14:0), encoded by g.25881.CDS.2856.
- 1,2-Diacyl-sn-glycerol (ditetradec-7-enoyl, n-C14:1) + ATP -> ADP + H+ + 1,2-ditetradec-7-enoyl-sn-glycerol 3-phosphate in the cytosol. diacylglycerol kinase (n-C14:1), encoded by g.25881.CDS.2856.
- 1,2-Diacyl-sn-glycerol (dihexadecanoyl, n-C16:0) + ATP -> ADP + H+ + 1,2-dihexadecanoyl-sn-glycerol 3-phosphate in the cytosol. diacylglycerol kinase (n-C16:0) (EC 2.7.1.107), encoded by g.25881.CDS.2856.
- 1,2-Diacyl-sn-glycerol (dihexadec-9-enoyl, n-C16:1) + ATP -> ADP + H+ + 1,2-dihexadec-9-enoyl-sn-glycerol 3-phosphate in the cytosol. diacylglycerol kinase (n-C16:1), encoded by g.25881.CDS.2856.
- 1,2-Diacyl-sn-glycerol (dioctadecanoyl, n-C18:0) + ATP -> ADP + H+ + 1,2-dioctadecanoyl-sn-glycerol 3-phosphate in the cytosol. diacylglycerol kinase (n-C18:0), encoded by g.25881.CDS.2856.
- 1,2-Diacyl-sn-glycerol (dioctadec-11-enoyl, n-C18:1) + ATP -> ADP + H+ + 1,2-dioctadec-11-enoyl-sn-glycerol 3-phosphate in the cytosol. diacylglycerol kinase (n-C18:1), encoded by g.25881.CDS.2856.
- sn-Glycero-3-phosphocholine + H2O -> Choline + Glycerol 3-phosphate + H+ in the cytosol. Glycerophosphodiester Phosphodiesterase (Glycerophosphocholine) (EC 3.1.4.2, 3.1.4.46), encoded by ((g.25881.CDS.3163)) or ((g.25881.CDS.699)).
- 1,2-Dianteisoheptadecanoyl-sn-glycerol + ATP -> ADP + H+ + 1,2-dianteisoheptadecanoyl-sn-glycerol 3-phosphate (14-methyl-hexadecanoyl, anteiso-C17) in the cytosol. anteisoheptadecanoyl-Diacylglycerol kinase, encoded by g.25881.CDS.2856.
- 1,2-Dianteisopentadecanoyl-sn-glycerol + ATP -> ADP + H+ + 1,2-dianteisopentadecanoyl-sn-glycerol 3-phosphate (12-methyl-tetradecanoyl, anteiso-C15) in the cytosol. anteisopentadecanoyl-Diacylglycerol kinase, encoded by g.25881.CDS.2856.
- 1,2-Diisoheptadecanoyl-sn-glycerol + ATP -> ADP + H+ + 1,2-diisoheptadecanoyl-sn-glycerol 3-phosphate (15-methyl-hexadecanoyl, iso-C17) in the cytosol. isoheptadecanoyl-Diacylglycerol kinase, encoded by g.25881.CDS.2856.
- 1,2-Diisohexadecanoyl-sn-glycerol + ATP -> ADP + H+ + 1,2-diisohexadecanoyl-sn-glycerol 3-phosphate (14-methyl-pentadecanoyl, iso-C16) in the cytosol. isohexadecanoyl-Diacylglycerol kinase, encoded by g.25881.CDS.2856.
- 1,2-Diisopentadecanoyl-sn-glycerol + ATP -> ADP + H+ + 1,2-diisopentadecanoyl-sn-glycerol 3-phosphate (13-methyl-tetradecanoyl, iso-C15) in the cytosol. isopentadecanoyl-Diacylglycerol kinase, encoded by g.25881.CDS.2856.
- 1,2-Diisotetradecanoyl-sn-glycerol + ATP -> ADP + H+ + 1,2-diisotetradecanoyl-sn-glycerol 3-phosphate (12-methyl-tridecanoyl, iso-C14) in the cytosol. isotetradecanoyl-Diacylglycerol kinase, encoded by g.25881.CDS.2856.
- 1-Acyl-sn-glycero-3-phosphoethanolamine (n-C12:0) + H2O -> laurate + sn-Glycero-3-phosphoethanolamine + H+ in the cytosol. Lysophospholipase L1 (2-acylglycerophosphoethanolamine, n-C12:0), encoded by g.25881.CDS.2343.
- sn-Glycero-3-phosphoethanolamine + H2O -> Ethanolamine + Glycerol 3-phosphate + H+ in the cytosol. Glycerophosphodiester phosphodiesterase (Glycerophosphoethanolamine) (EC 3.1.4.2, 3.1.4.46), encoded by ((g.25881.CDS.3163)) or ((g.25881.CDS.699)).
- 1-Acyl-sn-glycero-3-phosphoethanolamine (n-C14:0) + H2O -> sn-Glycero-3-phosphoethanolamine + H+ + tetradecanoate (n-C14:0) in the cytosol. Lysophospholipase L1 (2-acylglycerophosphoethanolamine, n-C14:0), encoded by g.25881.CDS.2343.
- 1-Acyl-sn-glycero-3-phosphoethanolamine (n-C14:1) + H2O -> sn-Glycero-3-phosphoethanolamine + H+ + tetradecenoate (n-C14:1) in the cytosol. Lysophospholipase L1 (2-acylglycerophosphoethanolamine, n-C14:1), encoded by g.25881.CDS.2343.
- 1-Acyl-sn-glycero-3-phosphoethanolamine (n-C16:0) + H2O -> sn-Glycero-3-phosphoethanolamine + H+ + Hexadecanoate (n-C16:0) in the cytosol. Lysophospholipase L1 (2-acylglycerophosphoethanolamine, n-C16:0), encoded by g.25881.CDS.2343.
- 1-Acyl-sn-glycero-3-phosphoethanolamine (n-C16:1) + H2O -> sn-Glycero-3-phosphoethanolamine + H+ + Hexadecenoate (n-C16:1) in the cytosol. Lysophospholipase L1 (2-acylglycerophosphoethanolamine, n-C16:1), encoded by g.25881.CDS.2343.
- 1-Acyl-sn-glycero-3-phosphoethanolamine (n-C18:0) + H2O -> sn-Glycero-3-phosphoethanolamine + H+ + octadecanoate (n-C18:0) in the cytosol. Lysophospholipase L1 (2-acylglycerophosphoethanolamine, n-C18:0), encoded by g.25881.CDS.2343.
- 1-Acyl-sn-glycero-3-phosphoethanolamine (n-C18:1) + H2O -> sn-Glycero-3-phosphoethanolamine + H+ + octadecenoate (n-C18:1) in the cytosol. Lysophospholipase L1 (2-acylglycerophosphoethanolamine, n-C18:1), encoded by g.25881.CDS.2343.
- 1-Acyl-sn-glycero-3-phosphoglycerol (n-C12:0) + H2O -> laurate + Glycerophosphoglycerol + H+ in the cytosol. Lysophospholipase L1 (2-acylglycerophosphoglycerol, n-C12:0), encoded by g.25881.CDS.2343.
- Glycerophosphoglycerol + H2O -> Glycerol 3-phosphate + Glycerol + H+ in the cytosol. Glycerophosphodiester phosphodiesterase (Glycerophosphoglycerol) (EC 3.1.4.46), encoded by ((g.25881.CDS.3163)) or ((g.25881.CDS.699)).
- 1-Acyl-sn-glycero-3-phosphoglycerol (n-C14:0) + H2O -> Glycerophosphoglycerol + H+ + tetradecanoate (n-C14:0) in the cytosol. Lysophospholipase L1 (2-acylglycerophosphoglycerol, n-C14:0), encoded by g.25881.CDS.2343.
- 1-Acyl-sn-glycero-3-phosphoglycerol (n-C14:1) + H2O -> Glycerophosphoglycerol + H+ + tetradecenoate (n-C14:1) in the cytosol. Lysophospholipase L1 (2-acylglycerophosphoglycerol, n-C14:1), encoded by g.25881.CDS.2343.
- 1-Acyl-sn-glycero-3-phosphoglycerol (n-C16:0) + H2O -> Glycerophosphoglycerol + H+ + Hexadecanoate (n-C16:0) in the cytosol. Lysophospholipase L1 (2-acylglycerophosphoglycerol, n-C16:0), encoded by g.25881.CDS.2343.
- 1-Acyl-sn-glycero-3-phosphoglycerol (n-C16:1) + H2O -> Glycerophosphoglycerol + H+ + Hexadecenoate (n-C16:1) in the cytosol. Lysophospholipase L1 (2-acylglycerophosphoglycerol, n-C16:1), encoded by g.25881.CDS.2343.
- 1-Acyl-sn-glycero-3-phosphoglycerol (n-C18:0) + H2O -> Glycerophosphoglycerol + H+ + octadecanoate (n-C18:0) in the cytosol. Lysophospholipase L1 (2-acylglycerophosphoglycerol, n-C18:0), encoded by g.25881.CDS.2343.
- 1-Acyl-sn-glycero-3-phosphoglycerol (n-C18:1) + H2O -> Glycerophosphoglycerol + H+ + octadecenoate (n-C18:1) in the cytosol. Lysophospholipase L1 (2-acylglycerophosphoglycerol, n-C18:1), encoded by g.25881.CDS.2343.
- 2-dodecanoyl-sn-glycerol 3-phosphate + H2O -> laurate + Glycerol 3-phosphate + 2 H+ in the cytosol. Lysophospholipase L2 (2-acylglycerophosphotidate, n-C12:0) (EC 3.1.1.5), encoded by g.25881.CDS.2343.
- 2-tetradecanoyl-sn-glycerol 3-phosphate + H2O -> Glycerol 3-phosphate + 2 H+ + tetradecanoate (n-C14:0) in the cytosol. Lysophospholipase L2 (2-acylglycerophosphotidate, n-C14:0) (EC 3.1.1.5), encoded by g.25881.CDS.2343.
- 2-tetradec-7-enoyl-sn-glycerol 3-phosphate + H2O -> Glycerol 3-phosphate + 2 H+ + tetradecenoate (n-C14:1) in the cytosol. Lysophospholipase L2 (2-acylglycerophosphotidate, n-C14:1) (EC 3.1.1.5), encoded by g.25881.CDS.2343.
- 2-hexadecanoyl-sn-glycerol 3-phosphate + H2O -> Glycerol 3-phosphate + 2 H+ + Hexadecanoate (n-C16:0) in the cytosol. Lysophospholipase L2 (2-acylglycerophosphotidate, n-C16:0) (EC 3.1.1.5), encoded by g.25881.CDS.2343.
- 2-hexadec-9-enoyl-sn-glycerol 3-phosphate + H2O -> Glycerol 3-phosphate + 2 H+ + Hexadecenoate (n-C16:1) in the cytosol. Lysophospholipase L2 (2-acylglycerophosphotidate, n-C16:1), encoded by g.25881.CDS.2343.
- 2-octadecanoyl-sn-glycerol 3-phosphate + H2O -> Glycerol 3-phosphate + 2 H+ + octadecanoate (n-C18:0) in the cytosol. Lysophospholipase L2 (2-acylglycerophosphotidate, n-C18:0) (EC 3.1.1.5), encoded by g.25881.CDS.2343.
- 2-octadec-11-enoyl-sn-glycerol 3-phosphate + H2O -> Glycerol 3-phosphate + 2 H+ + octadecenoate (n-C18:1) in the cytosol. Lysophospholipase L2 (2-acylglycerophosphotidate, n-C18:1), encoded by g.25881.CDS.2343.
- 2-Acyl-sn-glycero-3-phosphoethanolamine (n-C12:0) + H2O -> laurate + sn-Glycero-3-phosphoethanolamine + H+ in the cytosol. Lysophospholipase L2 (2-acylglycerophosphoethanolamine, n-C12:0), encoded by g.25881.CDS.2343.
- 2-Acyl-sn-glycero-3-phosphoethanolamine (n-C14:0) + H2O -> sn-Glycero-3-phosphoethanolamine + H+ + tetradecanoate (n-C14:0) in the cytosol. Lysophospholipase L2 (2-acylglycerophosphoethanolamine, n-C14:0), encoded by g.25881.CDS.2343.
- 2-Acyl-sn-glycero-3-phosphoethanolamine (n-C14:1) + H2O -> sn-Glycero-3-phosphoethanolamine + H+ + tetradecenoate (n-C14:1) in the cytosol. Lysophospholipase L2 (2-acylglycerophosphoethanolamine, n-C14:1), encoded by g.25881.CDS.2343.
- 2-Acyl-sn-glycero-3-phosphoethanolamine (n-C16:0) + H2O -> sn-Glycero-3-phosphoethanolamine + H+ + Hexadecanoate (n-C16:0) in the cytosol. Lysophospholipase L2 (2-acylglycerophosphoethanolamine, n-C16:0) (EC 3.1.1.5), encoded by g.25881.CDS.2343.
- 2-Acyl-sn-glycero-3-phosphoethanolamine (n-C16:1) + H2O -> sn-Glycero-3-phosphoethanolamine + H+ + Hexadecenoate (n-C16:1) in the cytosol. Lysophospholipase L2 (2-acylglycerophosphoethanolamine, n-C16:1), encoded by g.25881.CDS.2343.
- 2-Acyl-sn-glycero-3-phosphoethanolamine (n-C18:0) + H2O -> sn-Glycero-3-phosphoethanolamine + H+ + octadecanoate (n-C18:0) in the cytosol. Lysophospholipase L2 (2-acylglycerophosphoethanolamine, n-C18:0) (EC 3.1.1.5), encoded by g.25881.CDS.2343.
- 2-Acyl-sn-glycero-3-phosphoethanolamine (n-C18:1) + H2O -> sn-Glycero-3-phosphoethanolamine + H+ + octadecenoate (n-C18:1) in the cytosol. Lysophospholipase L2 (2-acylglycerophosphoethanolamine, n-C18:1), encoded by g.25881.CDS.2343.
- 2-Acyl-sn-glycero-3-phosphoglycerol (n-C12:0) + H2O -> laurate + Glycerophosphoglycerol + H+ in the cytosol. Lysophospholipase L2 (2-acylglycerophosphoglycerol, n-C12:0), encoded by g.25881.CDS.2343.
- 2-Acyl-sn-glycero-3-phosphoglycerol (n-C14:0) + H2O -> Glycerophosphoglycerol + H+ + tetradecanoate (n-C14:0) in the cytosol. Lysophospholipase L2 (2-acylglycerophosphoglycerol, n-C14:0), encoded by g.25881.CDS.2343.
- 2-Acyl-sn-glycero-3-phosphoglycerol (n-C14:1) + H2O -> Glycerophosphoglycerol + H+ + tetradecenoate (n-C14:1) in the cytosol. Lysophospholipase L2 (2-acylglycerophosphoglycerol, n-C14:1), encoded by g.25881.CDS.2343.
- 2-Acyl-sn-glycero-3-phosphoglycerol (n-C16:0) + H2O -> Glycerophosphoglycerol + H+ + Hexadecanoate (n-C16:0) in the cytosol. Lysophospholipase L2 (2-acylglycerophosphoglycerol, n-C16:0), encoded by g.25881.CDS.2343.
- 2-Acyl-sn-glycero-3-phosphoglycerol (n-C16:1) + H2O -> Glycerophosphoglycerol + H+ + Hexadecenoate (n-C16:1) in the cytosol. Lysophospholipase L2 (2-acylglycerophosphoglycerol, n-C16:1), encoded by g.25881.CDS.2343.
- 2-Acyl-sn-glycero-3-phosphoglycerol (n-C18:0) + H2O -> Glycerophosphoglycerol + H+ + octadecanoate (n-C18:0) in the cytosol. Lysophospholipase L2 (2-acylglycerophosphoglycerol, n-C18:0), encoded by g.25881.CDS.2343.
- 2-Acyl-sn-glycero-3-phosphoglycerol (n-C18:1) + H2O -> Glycerophosphoglycerol + H+ + octadecenoate (n-C18:1) in the cytosol. Lysophospholipase L2 (2-acylglycerophosphoglycerol, n-C18:1), encoded by g.25881.CDS.2343.
- CTP + O-phosphonatoethanaminium(1-) + H+ -> CDP-ethanolamine(1-) + Diphosphate in the cytosol. Phosphoethanolamine Cytidyltransferase (EC 2.7.7.14), encoded by g.25881.CDS.1514.